# Cardiolipin Biosynthesis CL(18:2(9Z,12Z)/18:4(6Z,9Z,12Z,15Z)/20:2(11Z,14Z)/22:5(7Z,10Z,13Z,16Z,19Z)) (SMP0706386)

Organism: Rattus norvegicus
Category: Metabolite Pathway / Metabolic

## Description
Cardiolipin (CL) is an important component of the inner mitochondrial membrane where it constitutes about 20% of the total lipid composition. It is essential for the optimal function of numerous enzymes that are involved in mitochondrial energy metabolism (Wikipedia). Cardiolipin biosynthesis occurs mainly in the mitochondria, but there also exists an alternative synthesis route for CDP-diacylglycerol that takes place in the endoplasmic reticulum. This second route may supplement this pathway. All membrane-localized enzymes are coloured dark green in the image. First, dihydroxyacetone phosphate (or glycerone phosphate) from glycolysis is used by the cytosolic enzyme glycerol-3-phosphate dehydrogenase [NAD(+)] to synthesize sn-glycerol 3-phosphate. Second, the mitochondrial outer membrane enzyme glycerol-3-phosphate acyltransferase esterifies an acyl-group to the sn-1 position of sn-glycerol 3-phosphate to form 1-acyl-sn-glycerol 3-phosphate (lysophosphatidic acid or LPA). Third, the enzyme 1-acyl-sn-glycerol-3-phosphate acyltransferase converts LPA into phosphatidic acid (PA or 1,2-diacyl-sn-glycerol 3-phosphate) by esterifying an acyl-group to the sn-2 position of the glycerol backbone. PA is then transferred to the inner mitochondrial membrane to continue cardiolipin synthesis. Fourth, magnesium-dependent phosphatidate cytidylyltransferase catalyzes the conversion of PA into CDP-diacylglycerol. Fifth, CDP-diacylglycerol--glycerol-3-phosphate 3-phosphatidyltransferase synthesizes phosphatidylglycerophosphate (PGP). Sixth, phosphatidylglycerophosphatase and protein-tyrosine phosphatase dephosphorylates PGP to form phosphatidylglycerol (PG). Last, cardiolipin synthase catalyzes the synthesis of cardiolipin by transferring a phosphatidyl group from a second CDP-diacylglycerol to PG. It requires a divalent metal cation cofactor.

## References
PMID 15057822, PMID 22673903, PMID 15489334, PMID 15632090